# Starch and sucrose metabolism - Limosilactobacillus reuteri TD1
KEGG pathway lrr00500
Organism: Limosilactobacillus reuteri TD1 (Prokaryotes > Bacteria > Bacilli > Limosilactobacillus)
Genes are placed on KEGG's reference pathway by orthology. The organism may not use every step.
Class: Metabolism > Carbohydrate metabolism

[Reactions]
* D-Glucose 1-phosphate => UDP-glucose. UTP + D-Glucose 1-phosphate <=> Diphosphate + UDP-glucose (R00289, EC 2.7.7.9). Catalysed by UTP--glucose-1-phosphate uridylyltransferase: N134_01945.
* D-Glucose 1-phosphate <=> D-Glucose 6-phosphate (R08639, EC 5.4.2.2). Catalysed by phosphoglucomutase: N134_01985.
* D-Glucose => D-Glucose 6-phosphate. ATP + D-Glucose <=> ADP + D-Glucose 6-phosphate (R00299, EC 2.7.1.2). Catalysed by glucokinase: N134_06765.
* beta-D-Glucose 1-phosphate <=> D-Glucose 6-phosphate (R11310, EC 5.4.2.6). Catalysed by beta-phosphoglucomutase: N134_00320.
* D-Glucose 6-phosphate <=> D-Fructose 6-phosphate (R00771, EC 5.3.1.9). Catalysed by glucose-6-phosphate isomerase: pgi (N134_02225).
* Cellobiose => 6-Phospho-beta-D-glucosyl-(1,4)-D-glucose. Protein N(pi)-phospho-L-histidine + Cellobiose <=> Protein histidine + 6-Phospho-beta-D-glucosyl-(1,4)-D-glucose (R11172, EC 2.7.1.205). Catalysed by cellobiose PTS system EIIC component: N134_01215.
* Maltose => D-Glucose. Maltose + H2O <=> 2 D-Glucose (R00028, EC 3.2.1.20). Catalysed by alpha-glucosidase: N134_05570.
* Maltose => D-Glucose + beta-D-Glucose 1-phosphate. Maltose + Orthophosphate <=> D-Glucose + beta-D-Glucose 1-phosphate (R01555, EC 2.4.1.8). Catalysed by maltose phosphorylase: N134_00315.
* Dextrin => D-Glucose. Dextrin + H2O <=> D-Glucose + Dextrin (R01791, EC 3.2.1.10). Catalysed by oligo-1,6-glucosidase: N134_00440.
* Sucrose => D-Glucose + D-Fructose. Sucrose + H2O <=> D-Fructose + D-Glucose (R00801, EC 3.2.1.10, 3.2.1.20). Catalysed by oligo-1,6-glucosidase: N134_00440; alpha-glucosidase: N134_05570.
* D-Fructose => D-Fructose 6-phosphate. ATP + D-Fructose <=> ADP + D-Fructose 6-phosphate (R00760, EC 2.7.1.4). Catalysed by fructokinase: N134_04925.
* Sucrose <=> D-Fructose + D-Glucose 1-phosphate. Sucrose + Orthophosphate <=> D-Fructose + D-Glucose 1-phosphate (R00803, EC 2.4.1.7). Catalysed by sucrose phosphorylase: N134_08520.
* Isomaltose => D-Glucose. Isomaltose + H2O <=> alpha-D-Glucose + D-Glucose (R01718, EC 3.2.1.10). Catalysed by oligo-1,6-glucosidase: N134_00440.
* Sucrose => (2,1-beta-D-Fructosyl)n + D-Glucose. Sucrose + (2,1-beta-D-Fructosyl)n <=> D-Glucose + (2,1-beta-D-Fructosyl)n (R04194, EC 2.4.1.9). Catalysed by inulosucrase: N134_05395.
